Common Pathway For Synthesis of Aromatic Compounds (DAHP synthase to chorismate) in an organism or community that the file does not name
Subsystem of Opt171101_1.gapfilled (migp11/consistency-analysis), a genome-scale metabolic model of an organism or community that the file does not name. It holds 7 reactions and 9 genes.

1. Phosphoenolpyruvate:D-erythrose-4-phosphate, EC 2.5.1.54, 4.1.2.15
   H2O + D-Erythrose4-phosphate + Phosphoenolpyruvate => DAHP + H+ + Phosphate  (cytosol)
   Genes: (peg.1173) or (peg.1541 and peg.1542)

2. 2-Dehydro-3-deoxy-D-arabino-heptonate 7-phosphate phosphate-lyase, EC 4.2.3.4
   DAHP => 5-Dehydroquinate + H+ + Phosphate  (cytosol)
   Genes: peg.1232

3. 3-Dehydroquinate hydro-lyase, EC 4.2.1.10
   5-Dehydroquinate => 3-Dehydroshikimate + H2O  (cytosol)
   Genes: peg.1234

4. Shikimate:NADP+ 5-oxidoreductase, EC 1.1.1.25, 1.1.1.282
   H+ + 3-Dehydroshikimate + NADPH => NADP + Shikimate  (cytosol)
   Genes: peg.1233

5. ATP:shikimate 3-phosphotransferase, EC 2.7.1.71
   ATP + Shikimate => ADP + 3-phosphoshikimate  (cytosol)
   Genes: peg.1227

6. Phosphoenolpyruvate:3-phosphoshikimate, EC 2.5.1.19
   3-phosphoshikimate + Phosphoenolpyruvate => 5-O--1-Carboxyvinyl-3-phosphoshikimate + H+ + Phosphate  (cytosol)
   Genes: peg.1228

7. 5-O-(1-Carboxyvinyl)-3-phosphoshikimate phosphate-lyase, EC 4.2.3.5
   5-O--1-Carboxyvinyl-3-phosphoshikimate => Chorismate + H+ + Phosphate  (cytosol)
   Genes: peg.1231